Cationic antimicrobial peptide (CAMP) resistance - Porphyromonas gingivalis W83
KEGG pathway pgi01503
Organism: Porphyromonas gingivalis W83 (Prokaryotes > Bacteria > Bacteroidota > Porphyromonas)
The steps and any description are KEGG's general ones. This genome's genes are matched to them by orthology.
Class: Human Diseases > Drug resistance: antimicrobial

Interactions and regulation (reference wiring, genes placed by orthology):
  PG_0539 [acrA] binds PG_0540 [acrB].
  The complex of PG_0539 [acrA] + PG_0540 [acrB] binds PG_0094 [tolC] group (PG_0094 [tolC], PG_0285 [tolC], PG_0538 [tolC], PG_0679 [tolC], PG_1667 [tolC]).
  lpxA activates KDO2-lipid A.

Genes:
  prtRII (PG_0506): arginine-specific cysteine proteinase [K08589; EC 3.4.22.37]
  hagE (PG_2024): hemagglutinin protein HagE [K08589; EC 3.4.22.37]
  PG_1048: N-acetylmuramoyl-L-alanine amidase, family 3 [K01448; EC 3.5.1.28]
  PG_0539: efflux transporter, MFP component, RND family [K03585]
  PG_0540: AcrB/AcrD/AcrF family protein [K18138]
  PG_0094: outer membrane efflux protein, putative [K12340]
  PG_0285: hypothetical protein [K12340]
  PG_0538: outer membrane efflux protein [K12340]
  PG_0679: outer membrane efflux protein [K12340]
  PG_1667: outer membrane efflux protein [K12340]
  lpxA (PG_0070): acyl-(acyl-carrier-protein)-UDP-N-acetylglucosamine acyltransferase [K00677; EC 2.3.1.129]
